A KEGG organism pathway
Organism: Urechidicola croceus (Prokaryotes > Bacteria > Bacteroidota > Urechidicola)
Genes are placed on KEGG's reference pathway by orthology. The organism may not use every step.
Only part of this genome's gene assignments is listed here.

Reaction sequence 1 (genes listed for only part of it)
(1) Oxaloacetate + Acetyl-CoA => Citrate. Citrate + CoA <=> Acetyl-CoA + H2O + Oxaloacetate (R00351, EC 2.3.3.1). Catalysed by citrate synthase: LPB138_14555.
(2) Citrate => Isocitrate. Citrate <=> cis-Aconitate + H2O (R01325, EC 4.2.1.3). Catalysed by aconitate hydratase A / 2-methylisocitrate dehydratase: LPB138_02950. Then: Isocitrate <=> cis-Aconitate + H2O (R01900, EC 4.2.1.3). Catalysed by aconitate hydratase A / 2-methylisocitrate dehydratase: LPB138_02950. Alternatively: Citrate <=> Isocitrate (R01324, EC 4.2.1.3). Catalysed by aconitate hydratase A / 2-methylisocitrate dehydratase: LPB138_02950.
(3) Isocitrate => 2-Oxoglutarate. Reaction R01899 then R00268 or R00267 or R00709.

Further reactions
* Pyruvate => (S)-2-Acetolactate. (S)-2-Acetolactate + CO2 <=> 2 Pyruvate (R00226, EC 2.2.1.6). Catalysed by acetolactate synthase I/III small subunit: LPB138_13340.
* 3-Methyl-2-oxobutanoic acid <=> L-Valine. L-Valine + 2-Oxoglutarate <=> 3-Methyl-2-oxobutanoic acid + L-Glutamate (R01214, EC 2.6.1.42). Catalysed by branched-chain amino acid aminotransferase: LPB138_07425.
* 2-Oxobutanoate => (S)-2-Aceto-2-hydroxybutanoate. Pyruvate + 2-Oxobutanoate <=> (S)-2-Aceto-2-hydroxybutanoate + CO2 (R08648, EC 2.2.1.6). Catalysed by acetolactate synthase I/III small subunit: LPB138_13340.
* (S)-3-Methyl-2-oxopentanoic acid <=> L-Isoleucine. L-Isoleucine + 2-Oxoglutarate <=> (S)-3-Methyl-2-oxopentanoic acid + L-Glutamate (R02199, EC 2.6.1.42). Catalysed by branched-chain amino acid aminotransferase: LPB138_07425.
* N-Acetyl-L-glutamate 5-semialdehyde => N-Acetylornithine. N-Acetylornithine + 2-Oxoglutarate <=> N-Acetyl-L-glutamate 5-semialdehyde + L-Glutamate (R02283, EC 2.6.1.11). Catalysed by acetylornithine/N-succinyldiaminopimelate aminotransferase: LPB138_06995.
* Links 2-Oxoglutarate + L-Phenylalanine and L-Glutamate + Phenylpyruvate. L-Phenylalanine + 2-Oxoglutarate <=> Phenylpyruvate + L-Glutamate (R00694, EC 2.6.1.1). Catalysed by aspartate aminotransferase: LPB138_04705, LPB138_09115.
* Links 2-Oxoglutarate + L-Tyrosine and L-Glutamate + 3-(4-Hydroxyphenyl)pyruvate. L-Tyrosine + 2-Oxoglutarate <=> 3-(4-Hydroxyphenyl)pyruvate + L-Glutamate (R00734, EC 2.6.1.1). Catalysed by aspartate aminotransferase: LPB138_04705, LPB138_09115.
* 2-Oxoglutarate => Succinyl-CoA. 2-Oxoglutarate + CoA + NAD+ <=> Succinyl-CoA + CO2 + NADH + H+ (R08549, EC 1.2.1.105). Catalysed by dihydrolipoyl dehydrogenase: LPB138_04785, LPB138_13175; 2-oxoglutarate dehydrogenase E2 component (dihydrolipoamide succinyltransferase): LPB138_12285.
* 2-Oxoadipate => Glutaryl-CoA. 2-Oxoadipate + CoA + NAD+ <=> Glutaryl-CoA + CO2 + NADH + H+ (R01933, EC 1.2.1.-). Catalysed by dihydrolipoyl dehydrogenase: LPB138_04785, LPB138_13175; 2-oxoglutarate dehydrogenase E2 component (dihydrolipoamide succinyltransferase): LPB138_12285.
* Pyruvate => Acetyl-CoA. Pyruvate + CoA + NAD+ <=> Acetyl-CoA + CO2 + NADH + H+ (R00209, EC 1.2.1.104). Catalysed by pyruvate dehydrogenase E1 component subunit alpha: LPB138_06165; pyruvate dehydrogenase E1 component subunit beta: LPB138_07980; dihydrolipoyl dehydrogenase: LPB138_04785, LPB138_13175; pyruvate dehydrogenase E2 component (dihydrolipoyllysine-residue acetyltransferase): LPB138_06170.
* 3-Methyl-2-oxobutanoic acid => 2-Methylpropanoyl-CoA. 3-Methyl-2-oxobutanoic acid + CoA + NAD+ <=> 2-Methylpropanoyl-CoA + CO2 + NADH + H+ (R01210, EC 1.2.1.25). Catalysed by dihydrolipoyl dehydrogenase: LPB138_04785, LPB138_13175; 2-oxoisovalerate dehydrogenase E1 component: LPB138_03655.
* 2-Oxobutanoate <=> (S)-2-Aminobutanoate. (S)-2-Aminobutanoate + 2-Oxoglutarate <=> 2-Oxobutanoate + L-Glutamate (R10991, EC 2.6.1.42). Catalysed by branched-chain amino acid aminotransferase: LPB138_07425.
* (S)-3-Methyl-2-oxopentanoic acid => (S)-2-Methylbutanoyl-CoA. (S)-3-Methyl-2-oxopentanoic acid + CoA + NAD+ <=> (S)-2-Methylbutanoyl-CoA + CO2 + NADH + H+ (R03171, EC 1.2.1.25). Catalysed by dihydrolipoyl dehydrogenase: LPB138_04785, LPB138_13175; 2-oxoisovalerate dehydrogenase E1 component: LPB138_03655.
* Oxaloacetate <=> L-Aspartate. L-Aspartate + 2-Oxoglutarate <=> Oxaloacetate + L-Glutamate (R00355, EC 2.6.1.1). Catalysed by aspartate aminotransferase: LPB138_04705, LPB138_09115.
* 4-Methyl-2-oxopentanoate <=> L-Leucine. L-Leucine + 2-Oxoglutarate <=> 4-Methyl-2-oxopentanoate + L-Glutamate (R01090, EC 2.6.1.42). Catalysed by branched-chain amino acid aminotransferase: LPB138_07425.
* 4-Methyl-2-oxopentanoate => 3-Methylbutanoyl-CoA. 4-Methyl-2-oxopentanoate + CoA + NAD+ <=> 3-Methylbutanoyl-CoA + CO2 + NADH + H+ (R01651, EC 1.2.1.25). Catalysed by dihydrolipoyl dehydrogenase: LPB138_04785, LPB138_13175; 2-oxoisovalerate dehydrogenase E1 component: LPB138_03655.
* Links 2-Oxo-5-methylthiopentanoic acid and Homomethionine. 2-Oxo-5-methylthiopentanoic acid + L-Amino acid <=> Homomethionine + 2-Oxo acid (R08622, EC 2.6.1.-). Catalysed by branched-chain amino acid aminotransferase: LPB138_07425.
* Links 2-Oxo-6-methylthiohexanoic acid and Dihomomethionine. 2-Oxo-6-methylthiohexanoic acid + L-Amino acid <=> Dihomomethionine + 2-Oxo acid (R08626, EC 2.6.1.-). Catalysed by branched-chain amino acid aminotransferase: LPB138_07425.

This pathway is 2-Oxocarboxylic acid metabolism - Urechidicola croceus.
KEGG pathway lul01210
Class: Pathway map

Modules complete in this genome
* Valine/isoleucine biosynthesis, pyruvate => valine / 2-oxobutanoate => isoleucine (M00019)
* Citrate cycle, first carbon oxidation, oxaloacetate => 2-oxoglutarate (M00010)
* Citrate cycle, second carbon oxidation, 2-oxoglutarate => oxaloacetate (M00011)
* Pyruvate oxidation, pyruvate => acetyl-CoA (M00307)
